GCA_051201525.1 (dienerlab/2026_strain_course): pyruvate fermentation to (R)-acetoin I
Organism: an organism or community that the file does not name
7 reactions and 2 genes.

reaction | equation | compartment | EC | gene rule | PMID
rxn00003_c0: pyruvate:pyruvate acetaldehydetransferase (decarboxylating) | H+ + 2 Pyruvate -> CO2 + ALCTT | cytosol | 2.2.1.6 | CP170812_1_1 or CP170812_1_749 | -
rxn02185_c0: 2-Acetolactate pyruvate-lyase (carboxylating) | ALCTT + TPP <-> Pyruvate + 2-Hydroxyethyl-ThPP | cytosol | 2.2.1.6 | CP170812_1_1 or CP170812_1_749 | -
rxn00011_c0: pyruvate:thiamin diphosphate acetaldehydetransferase (decarboxylating) | H+ + Pyruvate + TPP -> CO2 + 2-Hydroxyethyl-ThPP | cytosol | 2.2.1.6 | CP170812_1_1 or CP170812_1_749 | -
rxn03194_c0: (S)-2-Aceto-2-hydroxybutanoate pyruvate-lyase (carboxylating) | 2-Hydroxyethyl-ThPP + 2-Oxobutyrate <-> TPP + 2-Aceto-2-hydroxybutanoate | cytosol | 2.2.1.6 | CP170812_1_1 or CP170812_1_749 | -
rxn15491_c0: (S)-2-Acetolactate pyruvate-lyase (carboxylating) | TPP + (2S)-2-hydroxy-2-methyl-3-oxobutanoate <-> Pyruvate + 2-Hydroxyethyl-ThPP | cytosol | 2.2.1.6 | CP170812_1_1 or CP170812_1_749 | -
rxn08043_c0: pyruvate:2-oxobutanoate acetaldehydetransferase (decarboxylating) | H+ + Pyruvate + 2-Oxobutyrate -> CO2 + 2-Aceto-2-hydroxybutanoate | cytosol | 2.2.1.6 | CP170812_1_1 or CP170812_1_749 | -
rxn15021_c0: pyruvate:pyruvate acetaldehydetransferase (decarboxylating) | H+ + 2 Pyruvate -> CO2 + (2S)-2-hydroxy-2-methyl-3-oxobutanoate | cytosol | 2.2.1.6 | CP170812_1_1 or CP170812_1_749 | -